Fischerella-sp-NIES-3754 (paromita98/RECONSTRUCTION-OF-GENOME-SCALE-METABOLIC-MODEL): succinate to cytochrome bo oxidase electron transfer
Organism: an organism or community that the file does not name
6 reactions and 1 gene.

reaction | equation | compartment | EC | gene rule | PMID
fumarate reductase | Fumarate + Menaquinol 8 -> Succinate + Menaquinone 8 | cytosol | 1.3.5.1 | - | -
fumarate reductase complex (i.e. FRD, involved in anaerobic respiration, repressed in aerobic respiration) | Succinate + Ubiquinone-8 -> Fumarate + Ubiquinol-8 | cytosol | 1.3.5.1 | NZ_AP017305_1_199129_200775 | -
fumarate reductase | Fumarate + 2-Demethylmenaquinol 8 -> Succinate + 2-Demethylmenaquinone 8 | cytosol | 1.3.5.1 | - | -
Succinic dehydrogenase | Succinate + Ubiquinone-6 -> Fumarate + Ubiquinol-6 | cytosol | 1.3.5.1 | NZ_AP017305_1_199129_200775 | -
succinate dehydrogenase (menaquinol 7:0 proton) | Fumarate [cytosol] + mql7 [extracellular space] <-> Succinate [cytosol] + Menaquinone 7 [extracellular space] | several | 1.3.5.1 | - | -
succinate dehydrogenase (methylmenaquinol 7: 0proton) | Fumarate [cytosol] + methymenaquinol 7 [extracellular space] -> Succinate [cytosol] + methylmenaquinone 7 [extracellular space] | several | 1.3.5.1 | - | -